One subsystem of GFM_MEintmetabat3119_SEED_model (celawson87/reverseEcology), a genome-scale metabolic model of an organism or community that the file does not name: 8 reactions and 4 genes.
The model file names no subsystems; reactions are grouped by the subsystem or pathway that their identifiers have in BiGG, VMH, KEGG or MetaCyc, so a group may be only a fragment of its pathway.

1. GTP 7,8-8,9-dihydrolase, EC 3.5.4.16
   H2O + GTP -> Formamidopyrimidine nucleoside triphosphate  (cytosol_0)
   Genes: kb|g.236114.CDS.68

2. Formamidopyrimidine nucleoside triphosphate 7,8-8,9-dihydrolase, EC 3.5.4.16
   H2O + Formamidopyrimidine nucleoside triphosphate <-> H+ + 2,5-Diaminopyrimidine nucleoside triphosphate + Formate  (cytosol_0)
   Genes: kb|g.236114.CDS.68

3. GTP 7,8-8,9-dihydrolase, EC 6.-.-.-
   2,5-Diaminopyrimidine nucleoside triphosphate <-> 2,5-Diamino-6-(5'-triphosphoryl-3',4'-trihydroxy-2'-oxopentyl)- amino-4-oxopyrimidine  (cytosol_0)
   Genes: kb|g.236114.CDS.68

4. 2-Amino-4-hydroxy-6-(erythro-1,2,3-trihydroxypropyl), EC 3.5.4.16
   2,5-Diamino-6-(5'-triphosphoryl-3',4'-trihydroxy-2'-oxopentyl)- amino-4-oxopyrimidine -> H2O + 7,8-Dihydroneopterin 3'-triphosphate  (cytosol_0)
   Genes: kb|g.236114.CDS.68

5. 2-Amino-4-hydroxy-6-hydroxymethyl-7,8-dihydropteridine:4-, EC 2.5.1.15
   6-hydroxymethyl dihydropterin + ABEE <-> Dihydropteroate + H2O  (cytosol_0)
   Genes: kb|g.236114.CDS.67

6. ATP:2-amino-4-hydroxy-6-hydroxymethyl-7,8-dihydropteridine, EC 2.7.6.3
   6-hydroxymethyl dihydropterin + ATP <-> AMP + 2-Amino-4-hydroxy-6-hydroxymethyl-7-8-dihydropteridinediphosphate  (cytosol_0)
   Genes: kb|g.236114.CDS.65

7. 2-Amino-4-hydroxy-6-hydroxymethyl-7,8-dihydropteridine-, EC 2.5.1.15
   2-Amino-4-hydroxy-6-hydroxymethyl-7-8-dihydropteridinediphosphate + ABEE -> Dihydropteroate + PPi  (cytosol_0)
   Genes: kb|g.236114.CDS.67

8. chorismate:L-glutamine aminotransferase, EC 2.6.1.85
   L-Glutamine + Chorismate <-> ADC + L-Glutamate  (cytosol_0)
   Genes: kb|g.236114.CDS.875

Genes: kb|g.236114.CDS.68, kb|g.236114.CDS.67, kb|g.236114.CDS.65, kb|g.236114.CDS.875

Subsystem: Folate biosynthesis